YK0001 (franciscozorrilla/melanie_screen_GEMs): Nitrogen metabolism
Organism: an organism or community that the file does not name
3 reactions and 3 genes.
The model file names no subsystems; reactions are grouped by the subsystem or pathway that their identifiers have in BiGG, VMH, KEGG or MetaCyc, so a group may be only a fragment of its pathway.

1. Carbamate kinase (CBMKr), EC 2.7.2.2
   ATP + CO2 + Ammonium ⇌ ADP + Carbamoyl phosphate + 2 H+  (cytosol)
   Genes: NZ_CP059048_1_1718 or NZ_CP059048_1_2083

2. Nitrite reductase (NADH) (NTRIRx)
   4 H+ + 3 NADH + Nitrite → H2O + 3 NAD+ + Ammonium hydroxide  (cytosol)
   Genes: NZ_CP059048_1_2168

3. Nitrite reductase (NADPH) (NTRIRy), EC 1.7.1.4
   4 H+ + 3 NADPH + Nitrite → H2O + 3 NADP+ + Ammonium hydroxide  (cytosol)
   Genes: NZ_CP059048_1_2168

Genes: NZ_CP059048_1_1718, NZ_CP059048_1_2083, NZ_CP059048_1_2168